D-Glutamine and D-glutamate metabolism in Ignavigranum ruoffiae
Subsystem of 89093.5 (emmamglass/ProbioticsAndWomensHealth), a genome-scale metabolic model of Ignavigranum ruoffiae. It holds 3 reactions and 4 genes.
The model file names no subsystems; reactions are grouped by the subsystem or pathway that their identifiers have in BiGG, VMH, KEGG or MetaCyc, so a group may be only a fragment of its pathway.
Identifiers like mthm:FZP57_04300 are KEGG genes, often of other species, which seem to stand in for this genome's matching genes.

1. UDP-N-acetylmuramate:L-alanine ligase (ADP-forming) (rxn02286_c), EC 6.3.2.8
   UDP-MurNAc + ATP + L-Alanine -> UDP-N-acetylmuramoyl-L-alanine + ADP + Phosphate + H+  (cytosol)
   Genes: mthm:FZP57_04300 or abae:CL176_03210

2. UDP-N-acetylmuramoyl-L-alanine:D-glutamate ligase(ADP-forming) (rxn02008_c), EC 6.3.2.9
   D-Glutamate + UDP-N-acetylmuramoyl-L-alanine + ATP -> UDP-N-acetylmuramoyl-L-alanyl-D-glutamate + ADP + Phosphate + H+  (cytosol)
   Genes: abae:CL176_08155

3. Glutamate Racemase (rxn00193_c), EC 5.1.1.3
   L-Glutamate <-> D-Glutamate  (cytosol)
   Genes: abae:CL176_04680

Genes: mthm:FZP57_04300, abae:CL176_03210, abae:CL176_08155, abae:CL176_04680